Propanoate metabolism in Bacillus smithii
Subsystem of KBase model GCF_001050115.1, a genome-scale metabolic model of Bacillus smithii. It holds 8 reactions and 6 genes.
The model file names no subsystems; reactions are grouped by the subsystem or pathway that their identifiers have in BiGG, VMH, KEGG or MetaCyc, so a group may be only a fragment of its pathway.

1. 2-Methyl-3-oxopropanoate:NAD+ oxidoreductase (CoA-propanoylating) (rxn00671_c0), EC 1.2.1.27
   NAD + CoA + 3-Oxo-2-methylpropanoate <-> NADH + CO2 + Propionyl-CoA  (cytosol)
   Genes: BSM4216_RS07410

2. propanoyl-CoA:oxaloacetate C-propanoyltransferase (thioester-hydrolysing, 1-carboxyethyl-forming) (rxn00679_c0), EC 2.3.3.5, 4.1.3.31
   H2O + Oxaloacetate + Propionyl-CoA -> CoA + H+ + 2-Methylcitrate  (cytosol)
   Genes: mmgD [BSM4216_RS02680]

3. 2-Hydroxybutane-1,2,3-tricarboxylate hydro-lyase (rxn03060_c0), EC 4.2.1.79
   2-Methylcitrate <-> H2O + cis-2-Methylaconitate  (cytosol)
   Genes: BSM4216_RS02675

4. Propanoate:CoA ligase (ADP-forming) (rxn00669_c0), EC 6.2.1.13
   ATP + CoA + Propionate <-> ADP + Phosphate + Propionyl-CoA  (cytosol)
   Genes: acsA [BSM4216_RS11910]

5. (2S,3R)-3-hydroxybutane-1,2,3-tricarboxylate pyruvate-lyase (succinate-forming) (rxn00289_c0), EC 4.1.3.30
   Methylisocitrate <-> Pyruvate + Succinate  (cytosol)
   Genes: prpB [BSM4216_RS02670]

6. glycerone-phosphate phosphate-lyase (methylglyoxal-forming) (rxn00748_c0), EC 4.2.3.3
   Glycerone-phosphate -> Phosphate + 2-Oxopropanal  (cytosol)
   Genes: mgsA [BSM4216_RS09490]

7. ATP:propanoate adenylyltransferase (rxn00986_c0), EC 6.2.1.1, 6.2.1.17
   PPi + Propionyladenylate -> ATP + Propionate  (cytosol)
   Genes: acsA [BSM4216_RS11910]

8. Propionyladenylate:CoA propionyltransferase (rxn00675_c0), EC 6.2.1.1, 6.2.1.17
   CoA + Propionyladenylate -> AMP + H+ + Propionyl-CoA  (cytosol)
   Genes: acsA [BSM4216_RS11910]